One subsystem of Generated by homology with MetaCyc database (JunGeng/Microbiota-D3), a genome-scale metabolic model of Streptococcus salivarius: 3 reactions and 2 genes.

1. citrate synthase, EC 2.3.3.16, 2.3.3.1
   acetyl-CoA + oxaloacetate + H2O => citrate + CoA + H+  (system)
   Genes: WP_022496835.1

2. citrate hydro-lyase;citrate dehydratase;citrate hydro-lyase (cis-aconitate-forming);aconitase;aconitate hydratase;Cytoplasmic aconitate hydratase
   citrate <=> cis-aconitate + H2O  (system)
   Genes: WP_038675738.1

3. D-threo-isocitrate hydro-lyase (cis-aconitate-forming);aconitate hydratase;aconitase
   cis-aconitate + H2O <=> D-threo-isocitrate  (system)
   Genes: WP_038675738.1

Subsystem: TCA cycle VII (acetate-producers)